Carbohydrates and related molecules in an organism or community that the file does not name
Subsystem of NT5025 (franciscozorrilla/melanie_screen_GEMs), a genome-scale metabolic model of an organism or community that the file does not name. It holds 3 reactions.
The model file names no subsystems; reactions are grouped by the subsystem or pathway that their identifiers have in BiGG, VMH, KEGG or MetaCyc, so a group may be only a fragment of its pathway.

reaction | equation | compartment | EC | gene rule | PMID
FORAMD | H2O + Formamide -> Formate + Ammonium | cytosol | 3.5.1.49 | - | -
GNKr: Gluconokinase | ATP + D Gluconate -> 6-Phospho-D-gluconate + ADP + H+ | cytosol | 2.7.1.12 | - | -
S6PG: Salicin 6 phosphate glucohydrolase | H2O + Salicin 6-phosphate -> D-Glucose 6-phosphate + 2 Hydroxymethyl phenol | cytosol | 3.2.1.86 | - | -